E. coli iJR904 (bioasp/meneco-pp), a genome-scale metabolic model of an organism or community that the file does not name: subsystems with one or two reactions
The model file names no subsystems; reactions are grouped by the subsystem or pathway that their identifiers have in BiGG, VMH, KEGG or MetaCyc, so a group may be only a fragment of its pathway.

Benzoate degradation
1. 3-oxoadipyl-CoA thiolase, EC 2.3.1.16, 2.3.1.174
   Coenzyme A + 3-Oxoadipyl-CoA → Succinyl-CoA + Acetyl-CoA  (cytosol)

Alternate Carbon
1. Aconitate isomerase (spontaneous), EC 5.3.3.7
   acon-T ⇌ acon-C  (cytosol)
2. Trans-aconitate methyltransferase, EC 2.1.1.144
   acon-T + S-Adenosyl-L-methionine → E-3-carboxy-2-pentenedioate 6-methyl ester + S-Adenosyl-L-homocysteine  (cytosol)

Biomass and maintenance functions
1. ATP maintenance requirement, EC 3.6.1.15, 3.6.1.3, 3.6.1.5
   ATP C10H12N5O13P3 + H2O → ADP C10H12N5O10P2 + H+ + Phosphate  (cytosol)

Glycine, serine and threonine metabolism
1. Betaine-aldehyde dehydrogenase, EC 1.2.1.8
   Betaine aldehyde + H2O + Nicotinamide adenine dinucleotide → 2 H+ + Glycine betaine + Nicotinamide adenine dinucleotide - reduced  (cytosol)

Alternate Carbon and Nitrogen source, Amines and Polyamines Metabolism
1. Betaine-aldehyde dehydrogenase, EC 1.2.1.8
   Betaine aldehyde + H2O + Nicotinamide adenine dinucleotide phosphate → 2 H+ + Nicotinamide adenine dinucleotide phosphate - reduced + Glycine betaine  (cytosol)

ROS Detoxification
1. Catalase, EC 1.11.1.21, 1.11.1.6
   2 Hydrogen peroxide → 2 H2O + O2  (cytosol)
2. Superoxide dismutase, EC 1.15.1.1
   2 H+ + 2 Superoxide anion → Hydrogen peroxide + O2  (cytosol)

Other Amino Acid Metabolism
1. Choline dehydrogenase, EC 1.1.1, 1.1.1.1
   Choline C5H14NO + Nicotinamide adenine dinucleotide → Betaine aldehyde + H+ + Nicotinamide adenine dinucleotide - reduced  (cytosol)

Sulfite metabolism
1. Cyanide sulfurtransferase, EC 2.8.1.1
   Hydrogen cyanide + Thiosulfate → Sulfite + Thiocyanate + H+  (cytosol)

Iron uptake and metabolism
1. Flavodoxin reductase (NADPH)
   2 Flavodoxin semi oxidized + Nicotinamide adenine dinucleotide phosphate - reduced → Nicotinamide adenine dinucleotide phosphate + H+ + 2 Flavodoxin reduced  (cytosol)

Glutathione metabolism
1. Glutathione peridoxase, EC 1.11.1.9
   2 Reduced glutathione + Hydrogen peroxide → 2 H2O + Oxidized glutathione  (cytosol)

Butanoate metabolism
1. HCO3 equilibration reaction, EC 4.2.1.1
   CO2 + H2O ⇌ H+ + Bicarbonate  (cytosol)

Ubiquinone and other terpenoid-quinone biosynthesis
1. ICHORSi
   Chorismate → Isochorismate  (cytosol)

Respiration
1. PPK2r
   ATP C10H12N5O13P3 + Diphosphate ⇌ ADP C10H12N5O10P2 + Inorganic triphosphate  (cytosol)

Selenoamino acid metabolism
1. Selenophosphate synthase, EC 2.7.9.3
   ATP C10H12N5O13P3 + H2O + Selenide → Selenophosphate + Phosphate + AMP C10H12N5O7P  (cytosol)

Sulfur metabolism
1. SULRi
   5 H+ + 3 Nicotinamide adenine dinucleotide phosphate - reduced + Sulfite → Hydrogen sulfide + 3 Nicotinamide adenine dinucleotide phosphate + 3 H2O  (cytosol)

Cofactor and Prosthetic Group Metabolism
1. Hydrogen peroxide reductase (thioredoxin), EC 1.11.1.15, 1.11.1.16
   Hydrogen peroxide + Reduced thioredoxin → 2 H2O + Oxidized thioredoxin  (cytosol)

Glycine, serine, alanine, and threonine metabolism
1. THRA2i
   athr-L → Acetaldehyde + Glycine  (cytosol)
2. THRAi
   thr-L → Acetaldehyde + Glycine  (cytosol)

Nucleotides and nucleic acids
1. Uricase, EC 1.7.3.3
   2 H2O + O2 + Urate C5H4N4O3 → CO2 + Hydrogen peroxide + Allantoin  (cytosol)